Biosynthesis of secondary metabolites - Anastrepha obliqua (West Indian fruit fly) (part 2 of 2)
KEGG pathway aoq01110
Organism: Anastrepha obliqua (West Indian fruit fly) (Eukaryotes > Animals > Insects > Diptera)
Projected from a reference pathway through KEGG orthologs, so not all of it need apply to this organism.
Only part of this genome's gene assignments is listed here.

Further reactions
  Phosphatidylethanolamine <=> 1,2-Diacyl-sn-glycerol. Phosphatidylethanolamine + H2O <=> 1,2-Diacyl-sn-glycerol + Ethanolamine phosphate (R02052, EC 3.1.4.62). Catalysed by ceramide phosphoethanolamine synthase / phosphatidylethanolamine phospholipase C: SMSr (129241807).
  ADP <=> ATP. ATP + NDP <=> ADP + Nucleoside triphosphate (R00331, EC 2.7.4.6). Catalysed by nucleoside-diphosphate kinase: nmdyn-D6 (129237982), awd (129244932), 129251048, nmdyn-D7 (129252869).
  L-Ornithine <=> L-Glutamate 5-semialdehyde. L-Ornithine + 2-Oxoglutarate <=> L-Glutamate 5-semialdehyde + L-Glutamate (R00667, EC 2.6.1.13). Catalysed by ornithine--oxo-acid transaminase: Oat (129241633).
  L-Glutamate 5-semialdehyde <=> L-Glutamyl 5-phosphate. L-Glutamate 5-semialdehyde + Orthophosphate + NADP+ <=> L-Glutamyl 5-phosphate + NADPH + H+ (R03313, EC 1.2.1.41). Catalysed by delta-1-pyrroline-5-carboxylate synthetase: P5CS.
  L-Ornithine <=> Putrescine. L-Ornithine <=> Putrescine + CO2 (R00670, EC 4.1.1.17). Catalysed by ornithine decarboxylase: 129244426.
  S-Adenosylmethioninamine + Putrescine <=> Spermidine. S-Adenosylmethioninamine + Putrescine <=> 5'-Methylthioadenosine + Spermidine (R01920, EC 2.5.1.16). Catalysed by spermidine synthase: SpdS (129235532).
  sn-Glycerol 3-phosphate <=> Glycerone phosphate. sn-Glycerol 3-phosphate + NAD+ <=> Glycerone phosphate + NADH + H+ (R00842, EC 1.1.1.8). Catalysed by glycerol-3-phosphate dehydrogenase (NAD+): Gpdh1 (129241924).
  sn-Glycerol 3-phosphate <=> Glycerone phosphate. sn-Glycerol 3-phosphate + FAD <=> Glycerone phosphate + FADH2 (R00848, EC 1.1.5.3). Catalysed by glycerol-3-phosphate dehydrogenase: Gpo1 (129244504).
  sn-Glycerol 3-phosphate <=> 1-Acyl-sn-glycerol 3-phosphate. sn-Glycerol 3-phosphate + Acyl-CoA <=> 1-Acyl-sn-glycerol 3-phosphate + CoA (R00851, EC 2.3.1.15). Catalysed by glycerol-3-phosphate O-acyltransferase 1/2: mino (129236002); glycerol-3-phosphate O-acyltransferase 3/4: Gpat4 (129245138).
  D-Ribulose 5-phosphate <=> D-Xylulose 5-phosphate (R01529, EC 5.1.3.1). Catalysed by ribulose-phosphate 3-epimerase: Rpe (129244482).
  4-Hydroxy-3-polyprenylbenzoate <=> 3,4-Dihydroxy-5-polyprenylbenzoate. 4-Hydroxy-3-polyprenylbenzoate + 2 Reduced [2Fe-2S] ferredoxin + Oxygen + 2 H+ <=> 3,4-Dihydroxy-5-polyprenylbenzoate + 2 Oxidized [2Fe-2S] ferredoxin + H2O (R08770, EC 1.14.15.45). Catalysed by 4-hydroxy-3-polyprenylbenzoate 5-hydroxylase / 2-methoxy-6-polyprenylphenol 4-hydroxylase: Coq6 (129246855).
  3,4-Dihydroxy-5-polyprenylbenzoate <=> 3-Methoxy-4-hydroxy-5-polyprenylbenzoate. 3,4-Dihydroxy-5-polyprenylbenzoate + S-Adenosyl-L-methionine <=> 3-Methoxy-4-hydroxy-5-polyprenylbenzoate + S-Adenosyl-L-homocysteine (R08771, EC 2.1.1.114). Catalysed by polyprenyldihydroxybenzoate methyltransferase / 3-demethylubiquinol 3-O-methyltransferase: Coq3 (129249316).
  3-Methoxy-4-hydroxy-5-polyprenylbenzoate <=> 2-Polyprenyl-6-methoxyphenol. 3-Methoxy-4-hydroxy-5-polyprenylbenzoate <=> 2-Polyprenyl-6-methoxyphenol + CO2 (R08772, EC 4.1.1.130). Catalysed by 4-hydroxy-3-methoxy-5-polyprenylbenzoate decarboxylase: 129241677.
  2-Polyprenyl-6-methoxyphenol <=> 2-Polyprenyl-6-methoxy-1,4-benzoquinone. 2-Polyprenyl-6-methoxyphenol + Oxygen <=> 2-Polyprenyl-6-methoxy-1,4-benzoquinone + H2O (R08773, EC 1.14.13.-). Catalysed by 4-hydroxy-3-polyprenylbenzoate 5-hydroxylase / 2-methoxy-6-polyprenylphenol 4-hydroxylase: Coq6.
  2-Polyprenyl-6-methoxy-1,4-benzoquinone <=> 2-Polyprenyl-3-methyl-6-methoxy-1,4-benzoquinone. 2-Polyprenyl-6-methoxy-1,4-benzoquinone + S-Adenosyl-L-methionine <=> 2-Polyprenyl-3-methyl-6-methoxy-1,4-benzoquinone + S-Adenosyl-L-homocysteine (R08774). Catalysed by 2-methoxy-6-polyprenyl-1,4-benzoquinol methylase: Coq5.
  2-Polyprenyl-3-methyl-6-methoxy-1,4-benzoquinone <=> 2-Polyprenyl-3-methyl-5-hydroxy-6-methoxy-1,4-benzoquinone. 2-Polyprenyl-3-methyl-6-methoxy-1,4-benzoquinone + Reduced acceptor + Oxygen <=> 2-Polyprenyl-3-methyl-5-hydroxy-6-methoxy-1,4-benzoquinone + Acceptor + H2O (R08775, EC 1.14.13.-). Catalysed by 3-demethoxyubiquinol 3-hydroxylase: Coq7.
  2-Polyprenyl-3-methyl-5-hydroxy-6-methoxy-1,4-benzoquinone <=> Ubiquinone. 2-Polyprenyl-3-methyl-5-hydroxy-6-methoxy-1,4-benzoquinone + S-Adenosyl-L-methionine <=> Ubiquinone + S-Adenosyl-L-homocysteine (R08781, EC 2.1.1.64). Catalysed by polyprenyldihydroxybenzoate methyltransferase / 3-demethylubiquinol 3-O-methyltransferase: Coq3.
  2-Polyprenyl-3-methyl-6-methoxy-1,4-benzoquinone <=> 2-Polyprenyl-3-methyl-5-hydroxy-6-methoxy-1,4-benzoquinone. 2-Polyprenyl-3-methyl-6-methoxy-1,4-benzoquinone + NADH + Oxygen <=> 2-Polyprenyl-3-methyl-5-hydroxy-6-methoxy-1,4-benzoquinone + NAD+ + H2O (R13408, EC 1.14.13.253). Catalysed by 3-demethoxyubiquinone 3-hydroxylase (NADH): Coq7.
  D-Glyceraldehyde 3-phosphate <=> Glycerone phosphate (R01015, EC 5.3.1.1). Catalysed by triosephosphate isomerase (TIM): Tpi (129243756).
  D-Glyceraldehyde 3-phosphate + D-Fructose 6-phosphate <=> D-Erythrose 4-phosphate + D-Xylulose 5-phosphate. D-Fructose 6-phosphate + D-Glyceraldehyde 3-phosphate <=> D-Erythrose 4-phosphate + D-Xylulose 5-phosphate (R01067, EC 2.2.1.1). Catalysed by transketolase: 129246040.
  D-Glyceraldehyde 3-phosphate + Sedoheptulose 7-phosphate <=> D-Xylulose 5-phosphate + D-Ribose 5-phosphate. Sedoheptulose 7-phosphate + D-Glyceraldehyde 3-phosphate <=> D-Ribose 5-phosphate + D-Xylulose 5-phosphate (R01641, EC 2.2.1.1). Catalysed by transketolase: 129246040.
  D-Ribose 5-phosphate <=> 5-Phospho-alpha-D-ribose 1-diphosphate. ATP + D-Ribose 5-phosphate <=> AMP + 5-Phospho-alpha-D-ribose 1-diphosphate (R01049, EC 2.7.6.1). Catalysed by ribose-phosphate pyrophosphokinase: Prps (129240356).
  D-Ribose 5-phosphate <=> D-Ribulose 5-phosphate (R01056, EC 5.3.1.6). Catalysed by ribose 5-phosphate isomerase A: Rpi (129245573).
  D-Glyceraldehyde 3-phosphate + Sedoheptulose 7-phosphate <=> D-Erythrose 4-phosphate + D-Fructose 6-phosphate. Sedoheptulose 7-phosphate + D-Glyceraldehyde 3-phosphate <=> D-Erythrose 4-phosphate + D-Fructose 6-phosphate (R08575, EC 2.2.1.2). Catalysed by transaldolase: Taldo (129245160).
  D-Fructose 6-phosphate <=> D-Fructose 1,6-bisphosphate. D-Fructose 1,6-bisphosphate + H2O <=> D-Fructose 6-phosphate + Orthophosphate (R00762, EC 3.1.3.11). Catalysed by fructose-1,6-bisphosphatase I: fbp (129248291).
  2-Oxoadipate <=> Glutaryl-CoA. 2-Oxoadipate + CoA + NAD+ <=> Glutaryl-CoA + CO2 + NADH + H+ (R01933, EC 1.2.1.-). Catalysed by dihydrolipoyl dehydrogenase: 129241305; 2-oxoglutarate dehydrogenase E2 component (dihydrolipoamide succinyltransferase): 129253027; 2-oxoadipate dehydrogenase E1 component: 129235334.
  Glutaryl-CoA <=> Crotonoyl-CoA. Glutaryl-CoA + Electron-transferring flavoprotein <=> Crotonoyl-CoA + Reduced electron-transferring flavoprotein + CO2 (R02488, EC 1.3.8.6). Catalysed by glutaryl-CoA dehydrogenase: 129242780.
  L-2-Aminoadipate 6-semialdehyde <=> N6-(L-1,3-Dicarboxypropyl)-L-lysine. N6-(L-1,3-Dicarboxypropyl)-L-lysine + NAD+ + H2O <=> L-Glutamate + L-2-Aminoadipate 6-semialdehyde + NADH + H+ (R02313, EC 1.5.1.9). Catalysed by alpha-aminoadipic semialdehyde synthase: LKRSDH (129248452).
  N6-(L-1,3-Dicarboxypropyl)-L-lysine <=> L-Lysine. N6-(L-1,3-Dicarboxypropyl)-L-lysine + NADP+ + H2O <=> L-Lysine + 2-Oxoglutarate + NADPH + H+ (R00716, EC 1.5.1.8). Catalysed by alpha-aminoadipic semialdehyde synthase: LKRSDH.
  L-2-Aminoadipate <=> L-2-Aminoadipate 6-semialdehyde. L-2-Aminoadipate 6-semialdehyde + NAD+ + H2O <=> L-2-Aminoadipate + NADH + H+ (R03102, EC 1.2.1.31). Catalysed by aldehyde dehydrogenase family 7 member A1: Aldh7A1.
  L-2-Aminoadipate <=> L-2-Aminoadipate 6-semialdehyde. L-2-Aminoadipate 6-semialdehyde + NADP+ + H2O <=> L-2-Aminoadipate + NADPH + H+ (R03103, EC 1.2.1.31). Catalysed by aldehyde dehydrogenase family 7 member A1: Aldh7A1.
  Cephalosporin C <=> (7R)-7-(5-Carboxy-5-oxopentanoyl)aminocephalosporinate. Cephalosporin C + H2O + Oxygen <=> (7R)-7-(5-Carboxy-5-oxopentanoyl)aminocephalosporinate + Ammonia + Hydrogen peroxide (R07400, EC 1.4.3.3). Catalysed by D-amino-acid oxidase: Daao2 (129244569).
  S-Adenosyl-L-methionine <=> S-Adenosylmethioninamine. S-Adenosyl-L-methionine + H+ <=> S-Adenosylmethioninamine + CO2 (R00178, EC 4.1.1.50). Catalysed by S-adenosylmethionine decarboxylase: SamDC (129249456).
  L-Arginine <=> Urea + L-Ornithine. L-Arginine + H2O <=> L-Ornithine + Urea (R00551, EC 3.5.3.1). Catalysed by arginase: arg (129238186).
  Isocitrate <=> Oxalosuccinate. Isocitrate + NADP+ <=> Oxalosuccinate + NADPH + H+ (R01899, EC 1.1.1.42). Catalysed by isocitrate dehydrogenase: Idh (129241508).
  Oxalosuccinate <=> 2-Oxoglutarate. Oxalosuccinate <=> 2-Oxoglutarate + CO2 (R00268, EC 1.1.1.42). Catalysed by isocitrate dehydrogenase: Idh.
  (S)-Malate <=> Fumarate. (S)-Malate <=> Fumarate + H2O (R01082, EC 4.2.1.2). Catalysed by fumarate hydratase, class II: 129239511.
  D-Glucose 1-phosphate <=> alpha-D-Glucose 6-phosphate (R00959, EC 5.4.2.2). Catalysed by phosphoglucomutase: Pgm2a (129245323).
  alpha-D-Glucose 6-phosphate <=> beta-D-Glucose 6-phosphate (R02739, EC 5.1.3.15, 5.3.1.9). Catalysed by glucose-6-phosphate 1-epimerase: 129247079; glucose-6-phosphate isomerase: Pgi (129246061).
  beta-D-Glucose 6-phosphate <=> D-Glucono-1,5-lactone 6-phosphate. beta-D-Glucose 6-phosphate + NADP+ <=> D-Glucono-1,5-lactone 6-phosphate + NADPH + H+ (R02736, EC 1.1.1.363, 1.1.1.49). Catalysed by glucose-6-phosphate 1-dehydrogenase: Zw (129236905).
  D-Glucono-1,5-lactone 6-phosphate <=> 6-Phospho-D-gluconate. D-Glucono-1,5-lactone 6-phosphate + H2O <=> 6-Phospho-D-gluconate (R02035, EC 3.1.1.31). Catalysed by 6-phosphogluconolactonase: 129243966.
  6-Phospho-D-gluconate <=> D-Ribulose 5-phosphate. 6-Phospho-D-gluconate + NADP+ <=> D-Ribulose 5-phosphate + CO2 + NADPH + H+ (R01528, EC 1.1.1.44). Catalysed by 6-phosphogluconate dehydrogenase: Pgd (129236838).
  6-Phospho-D-gluconate <=> D-Ribulose 5-phosphate. 6-Phospho-D-gluconate + NAD+ <=> D-Ribulose 5-phosphate + CO2 + NADH + H+ (R10221, EC 1.1.1.343). Catalysed by 6-phosphogluconate dehydrogenase: Pgd.
  beta-D-Glucose 6-phosphate <=> D-Glucono-1,5-lactone 6-phosphate. beta-D-Glucose 6-phosphate + NAD+ <=> D-Glucono-1,5-lactone 6-phosphate + NADH + H+ (R10907, EC 1.1.1.363). Catalysed by glucose-6-phosphate 1-dehydrogenase: Zw.
  alpha-D-Glucose 6-phosphate <=> beta-D-Fructose 6-phosphate (R02740, EC 5.3.1.9). Catalysed by glucose-6-phosphate isomerase: Pgi.
  alpha-D-Glucose 6-phosphate <=> D-Fructose 6-phosphate (R13199, EC 5.3.1.9). Catalysed by glucose-6-phosphate isomerase: Pgi.
  D-Glucose 1-phosphate <=> D-Glucose 6-phosphate (R08639, EC 5.4.2.2). Catalysed by phosphoglucomutase: Pgm2a.
  D-Glucose 6-phosphate <=> D-Glucose. ATP + D-Glucose <=> ADP + D-Glucose 6-phosphate (R00299, EC 2.7.1.1). Catalysed by hexokinase: Hex-A (129239022), 129243863, 129245443.
  D-Glucose 6-phosphate <=> D-Glucose. D-Glucose 6-phosphate + H2O <=> D-Glucose + Orthophosphate (R00303, EC 3.1.3.9). Catalysed by glucose-6-phosphatase: G6P (129248185).
  D-Glucose 6-phosphate <=> D-Fructose 6-phosphate (R00771, EC 5.3.1.9). Catalysed by glucose-6-phosphate isomerase: Pgi.
  D-Glucose 6-phosphate <=> 1D-myo-Inositol 3-phosphate (R07324, EC 5.5.1.4). Catalysed by myo-inositol-1-phosphate synthase: Inos (129244025).
  Starch <=> D-Glucose 1-phosphate. Starch + Orthophosphate <=> Amylose + D-Glucose 1-phosphate (R02111, EC 2.4.1.1). Catalysed by glycogen phosphorylase: 129246993; glycogen debranching enzyme: 129246158.
  Starch <=> Maltose + Dextrin. Starch <=> Dextrin + Maltose (R02112, EC 3.2.1.1). Catalysed by alpha-amylase: 129244535.
  Maltodextrin <=> Maltose. Maltodextrin + H2O <=> Maltose (R11262, EC 3.2.1.1). Catalysed by alpha-amylase: 129244535.
  alpha,alpha-Trehalose <=> D-Glucose. alpha,alpha-Trehalose + H2O <=> 2 D-Glucose (R00010, EC 3.2.1.28). Catalysed by alpha,alpha-trehalase: 129246095.
  Succinate <=> Succinyl-CoA. GTP + Succinate + CoA <=> GDP + Orthophosphate + Succinyl-CoA (R00432, EC 6.2.1.4). Catalysed by succinyl-CoA synthetase alpha subunit: Scsalpha1 (129240331), 129242476; succinyl-CoA synthetase beta subunit: ScsbetaG (129238942).
  Succinate <=> Succinyl-CoA. ITP + Succinate + CoA <=> IDP + Orthophosphate + Succinyl-CoA (R00727, EC 6.2.1.4). Catalysed by succinyl-CoA synthetase alpha subunit: Scsalpha1, 129242476; succinyl-CoA synthetase beta subunit: ScsbetaG.
  Succinate <=> Fumarate. Quinone + Succinate <=> Hydroquinone + Fumarate (R02164, EC 1.3.5.1). Catalysed by succinate dehydrogenase (ubiquinone) cytochrome b560 subunit: SdhC (129236260); succinate dehydrogenase (ubiquinone) membrane anchor subunit: SdhD (129235778).
  L-Threonine <=> Glycine. L-Threonine <=> Glycine + Acetaldehyde (R00751, EC 4.1.2.48). Catalysed by threonine aldolase: 129253147.
  Fe-coproporphyrin III <=> Coproporphyrin III. Fe-coproporphyrin III + 2 H+ <=> Coproporphyrin III + Fe2+ (R11329, EC 4.99.1.9). Catalysed by protoporphyrin/coproporphyrin ferrochelatase: FeCH.
  Aminofructose 6-phosphate <=> Iminoerythrose 4-phosphate. Aminofructose 6-phosphate + D-Ribose 5-phosphate <=> Iminoerythrose 4-phosphate + Sedoheptulose 7-phosphate (R06590, EC 2.2.1.1). Catalysed by transketolase: 129246040.
  AMP <=> ADP. ATP + AMP <=> 2 ADP (R00127, EC 2.7.4.3). Catalysed by adenylate kinase: Ak6 (129245433).
  AMP <=> IMP. AMP + H2O <=> IMP + Ammonia (R00181, EC 3.5.4.6). Catalysed by AMP deaminase: 129239273.
  IMP <=> 1-(5'-Phosphoribosyl)-5-formamido-4-imidazolecarboxamide. IMP + H2O <=> 1-(5'-Phosphoribosyl)-5-formamido-4-imidazolecarboxamide (R01127, EC 3.5.4.10). Catalysed by phosphoribosylaminoimidazolecarboxamide formyltransferase / IMP cyclohydrolase: 129235888.
  IMP <=> Xanthosine 5'-phosphate. IMP + NAD+ + H2O <=> Xanthosine 5'-phosphate + NADH + H+ (R01130, EC 1.1.1.205). Catalysed by IMP dehydrogenase: ras (129238036).
  Xanthosine 5'-phosphate <=> Xanthosine. Xanthosine 5'-phosphate + H2O <=> Xanthosine + Orthophosphate (R02719, EC 3.1.3.5). Catalysed by 5'-nucleotidase: Nt5b (129239378), 129243586; 5'-nucleotidase: 129244830.
  AMP <=> ADP. Nucleoside triphosphate + AMP <=> NDP + ADP (R00333, EC 2.7.4.10). Catalysed by nucleoside-triphosphate--adenylate kinase: Ak3 (129252580).
  Sulfate <=> Adenylyl sulfate. ATP + Sulfate <=> Diphosphate + Adenylyl sulfate (R00529, EC 2.7.7.4). Catalysed by 3'-phosphoadenosine 5'-phosphosulfate synthase: Papss (129248033).
  L-Asparagine <=> L-Aspartate. ATP + L-Aspartate + L-Glutamine + H2O <=> AMP + Diphosphate + L-Asparagine + L-Glutamate (R00578, EC 6.3.5.4). Catalysed by asparagine synthase (glutamine-hydrolysing): 129240620.
  N-Acetylornithine <=> L-Ornithine. N-Acetylornithine + H2O <=> Acetate + L-Ornithine (R00669, EC 3.5.1.14). Catalysed by aminoacylase: 129238567.
  (S)-Lactate <=> Pyruvate. (S)-Lactate + NAD+ <=> Pyruvate + NADH + H+ (R00703, EC 1.1.1.27). Catalysed by L-lactate dehydrogenase: 129241314, 129241838, 129241965, 129242046.
  Ethanol <=> Acetaldehyde. Ethanol + NADP+ <=> Acetaldehyde + NADPH + H+ (R00746, EC 1.1.1.2). Catalysed by alcohol dehydrogenase (NADP+): 129253111.
  Ethanol <=> Acetaldehyde. Ethanol + NAD+ <=> Acetaldehyde + NADH + H+ (R00754, EC 1.1.1.1). Catalysed by alcohol dehydrogenase: 129249336; S-(hydroxymethyl)glutathione dehydrogenase / alcohol dehydrogenase: Fdh (129246946).
  L-Leucine <=> 4-Methyl-2-oxopentanoate. L-Leucine + 2-Oxoglutarate <=> 4-Methyl-2-oxopentanoate + L-Glutamate (R01090, EC 2.6.1.42). Catalysed by branched-chain amino acid aminotransferase: Bcat.
  Butanoyl-CoA <=> Crotonoyl-CoA. Butanoyl-CoA + FAD <=> FADH2 + Crotonoyl-CoA (R01175, EC 1.3.3.6, 1.3.8.1, 1.3.8.7). Catalysed by acyl-CoA oxidase: 129246472, 129249073; butyryl-CoA dehydrogenase: Arc42 (129250499); acyl-CoA dehydrogenase: Mcad (129241321); short-chain 2-methylacyl-CoA dehydrogenase: 129240961.
  alpha-D-Glucose <=> beta-D-Glucose (R01602, EC 5.1.3.3). Catalysed by aldose 1-epimerase: 129238782.
  beta-D-Glucose <=> beta-D-Glucose 6-phosphate. ATP + beta-D-Glucose <=> ADP + beta-D-Glucose 6-phosphate (R01600, EC 2.7.1.1). Catalysed by hexokinase: Hex-A, 129243863, 129245443.
  beta-D-Glucose <=> beta-D-Glucose 6-phosphate. beta-D-Glucose + ADP <=> beta-D-Glucose 6-phosphate + AMP (R09086, EC 2.7.1.147). Catalysed by ADP-dependent glucokinase: 129240919.
  alpha-D-Glucose <=> alpha-D-Glucose 6-phosphate. ATP + alpha-D-Glucose <=> ADP + alpha-D-Glucose 6-phosphate (R01786, EC 2.7.1.1). Catalysed by hexokinase: Hex-A, 129243863, 129245443.
  2-Hexaprenyl-3-methyl-5-hydroxy-6-methoxy-1,4-benzoquinone <=> Ubiquinone-6. 2-Hexaprenyl-3-methyl-5-hydroxy-6-methoxy-1,4-benzoquinone + S-Adenosyl-L-methionine <=> Ubiquinone-6 + S-Adenosyl-L-homocysteine (R02175, EC 2.1.1.64). Catalysed by polyprenyldihydroxybenzoate methyltransferase / 3-demethylubiquinol 3-O-methyltransferase: Coq3.
  Bilirubin <=> Bilirubin beta-diglucuronide. 2 UDP-glucuronate + Bilirubin <=> 2 UDP + Bilirubin beta-diglucuronide (R02389, EC 2.4.1.17). Catalysed by glucuronosyltransferase: 129238019, 129239227, Ugt316A1 (129241580), Ugt317A1 (129244063), 129244153, 129244154, 129244155, 129244156, 129244157, 129244158, 129244767, 129244858, 129244967, 129245524, 129245656, 129247709, 129248314, Ugt36A1 (129248367), 129248883, 129249011, 129249175, 129249177.
  Bilirubin beta-diglucuronide <=> D-Urobilinogen. Bilirubin beta-diglucuronide + 2 H2O + 3 Reduced acceptor <=> D-Urobilinogen + 2 D-Glucuronate + 3 Acceptor (R04979, EC 3.2.1.31). Catalysed by beta-glucuronidase: 129246489, 129246490.
  Bilirubin <=> Biliverdin. Bilirubin + NAD+ <=> Biliverdin + NADH + H+ (R02391, EC 1.3.1.24). Catalysed by biliverdin reductase / flavin reductase: 129235377.
  Bilirubin <=> Biliverdin. Bilirubin + NADP+ <=> Biliverdin + NADPH + H+ (R02393, EC 1.3.1.24). Catalysed by biliverdin reductase / flavin reductase: 129235377.
  (S)-3-Hydroxybutanoyl-CoA <=> Crotonoyl-CoA. (S)-3-Hydroxybutanoyl-CoA <=> Crotonoyl-CoA + H2O (R03026, EC 4.2.1.17). Catalysed by enoyl-CoA hydratase: Echs1 (129246434); enoyl-CoA hydratase / long-chain 3-hydroxyacyl-CoA dehydrogenase: Mtpalpha (129247264).
  (S)-2-Methylbutanoyl-CoA <=> 2-Methylbut-2-enoyl-CoA. (S)-2-Methylbutanoyl-CoA + Acceptor <=> 2-Methylbut-2-enoyl-CoA + Reduced acceptor (R03172, EC 1.3.8.1, 1.3.8.5, 1.3.8.7). Catalysed by butyryl-CoA dehydrogenase: Arc42; acyl-CoA dehydrogenase: Mcad; short-chain 2-methylacyl-CoA dehydrogenase: 129240961.
  Links (S)-2-Methylbutanoyl-CoA and CoA. (S)-2-Methylbutanoyl-CoA + Enzyme N6-(dihydrolipoyl)lysine <=> CoA + [Dihydrolipoyllysine-residue (2-methylpropanoyl)transferase] S-(2-methylbutanoyl)dihydrolipoyllysine (R03174, EC 2.3.1.168). Catalysed by 2-oxoisovalerate dehydrogenase E2 component (dihydrolipoyl transacylase): Dbct (129239060).
  (2E,6E)-Farnesol <=> 2-trans,6-trans-Farnesal. (2E,6E)-Farnesol + NADP+ <=> 2-trans,6-trans-Farnesal + NADPH + H+ (R03264, EC 1.1.1.216). Catalysed by NADP+-dependent farnesol dehydrogenase: 129237641, 129238946, 129240753, 129244895, 129245168.
  5-Phosphoribosylamine <=> 5'-Phosphoribosylglycinamide. ATP + 5-Phosphoribosylamine + Glycine <=> ADP + Orthophosphate + 5'-Phosphoribosylglycinamide (R04144, EC 6.3.4.13). Catalysed by phosphoribosylamine--glycine ligase / phosphoribosylglycinamide formyltransferase / phosphoribosylformylglycinamidine cyclo-ligase: Gart (129246916).
  5'-Phosphoribosylglycinamide <=> 5'-Phosphoribosyl-N-formylglycinamide. 10-Formyltetrahydrofolate + 5'-Phosphoribosylglycinamide <=> Tetrahydrofolate + 5'-Phosphoribosyl-N-formylglycinamide (R04325, EC 2.1.2.2). Catalysed by phosphoribosylamine--glycine ligase / phosphoribosylglycinamide formyltransferase / phosphoribosylformylglycinamidine cyclo-ligase: Gart.
  5'-Phosphoribosyl-N-formylglycinamide <=> 2-(Formamido)-N1-(5'-phosphoribosyl)acetamidine. ATP + 5'-Phosphoribosyl-N-formylglycinamide + L-Glutamine + H2O <=> ADP + Orthophosphate + 2-(Formamido)-N1-(5'-phosphoribosyl)acetamidine + L-Glutamate (R04463, EC 6.3.5.3). Catalysed by phosphoribosylformylglycinamidine synthase: Pfas (129249372).
  2-(Formamido)-N1-(5'-phosphoribosyl)acetamidine <=> Aminoimidazole ribotide. ATP + 2-(Formamido)-N1-(5'-phosphoribosyl)acetamidine <=> ADP + Orthophosphate + Aminoimidazole ribotide (R04208, EC 6.3.3.1). Catalysed by phosphoribosylamine--glycine ligase / phosphoribosylglycinamide formyltransferase / phosphoribosylformylglycinamidine cyclo-ligase: Gart.
  1-(5-Phospho-D-ribosyl)-5-amino-4-imidazolecarboxylate <=> Aminoimidazole ribotide. 1-(5-Phospho-D-ribosyl)-5-amino-4-imidazolecarboxylate <=> Aminoimidazole ribotide + CO2 (R04209, EC 4.1.1.21). Catalysed by phosphoribosylaminoimidazole carboxylase / phosphoribosylaminoimidazole-succinocarboxamide synthase: Paics (129238737).
  1-(5-Phospho-D-ribosyl)-5-amino-4-imidazolecarboxylate <=> 1-(5'-Phosphoribosyl)-5-amino-4-(N-succinocarboxamide)-imidazole. ATP + 1-(5-Phospho-D-ribosyl)-5-amino-4-imidazolecarboxylate + L-Aspartate <=> ADP + Orthophosphate + 1-(5'-Phosphoribosyl)-5-amino-4-(N-succinocarboxamide)-imidazole (R04591, EC 6.3.2.6). Catalysed by phosphoribosylaminoimidazole carboxylase / phosphoribosylaminoimidazole-succinocarboxamide synthase: Paics.
  1-(5'-Phosphoribosyl)-5-amino-4-(N-succinocarboxamide)-imidazole <=> 1-(5'-Phosphoribosyl)-5-amino-4-imidazolecarboxamide. 1-(5'-Phosphoribosyl)-5-amino-4-(N-succinocarboxamide)-imidazole <=> Fumarate + 1-(5'-Phosphoribosyl)-5-amino-4-imidazolecarboxamide (R04559, EC 4.3.2.2). Catalysed by adenylosuccinate lyase: Adsl (129242788).
  1-(5'-Phosphoribosyl)-5-amino-4-imidazolecarboxamide <=> 1-(5'-Phosphoribosyl)-5-formamido-4-imidazolecarboxamide. 10-Formyltetrahydrofolate + 1-(5'-Phosphoribosyl)-5-amino-4-imidazolecarboxamide <=> Tetrahydrofolate + 1-(5'-Phosphoribosyl)-5-formamido-4-imidazolecarboxamide (R04560, EC 2.1.2.3). Catalysed by phosphoribosylaminoimidazolecarboxamide formyltransferase / IMP cyclohydrolase: 129235888.
  (2S,3S)-3-Hydroxy-2-methylbutanoyl-CoA <=> 2-Methylacetoacetyl-CoA. (2S,3S)-3-Hydroxy-2-methylbutanoyl-CoA + NAD+ <=> 2-Methylacetoacetyl-CoA + NADH + H+ (R04203, EC 1.1.1.178, 1.1.1.35). Catalysed by 3-hydroxyacyl-CoA dehydrogenase / 3-hydroxy-2-methylbutyryl-CoA dehydrogenase: scu (129238945).
  (2S,3S)-3-Hydroxy-2-methylbutanoyl-CoA <=> 2-Methylbut-2-enoyl-CoA. (2S,3S)-3-Hydroxy-2-methylbutanoyl-CoA <=> 2-Methylbut-2-enoyl-CoA + H2O (R04204, EC 4.2.1.17). Catalysed by enoyl-CoA hydratase: Echs1; enoyl-CoA hydratase / long-chain 3-hydroxyacyl-CoA dehydrogenase: Mtpalpha.
  1,7-Dimethylxanthine <=> 1,7-Dimethyluric acid. 1,7-Dimethylxanthine + Oxygen + H2O <=> 1,7-Dimethyluric acid + Hydrogen peroxide (R07977, EC 1.17.3.2). Catalysed by xanthine dehydrogenase/oxidase: 129235393, 129235394, AOX1 (129235953), 129235954, 129236066, ry (129236443), 129253281.
  alpha-D-Glucose <=> alpha-D-Glucose 6-phosphate. alpha-D-Glucose + ADP <=> alpha-D-Glucose 6-phosphate + AMP (R09085, EC 2.7.1.147). Catalysed by ADP-dependent glucokinase: 129240919.
  Very-long-chain (3R)-3-hydroxyacyl-CoA <=> Very-long-chain 3-oxoacyl-CoA. Very-long-chain (3R)-3-hydroxyacyl-CoA + NADP+ <=> Very-long-chain 3-oxoacyl-CoA + NADPH + H+ (R10826, EC 1.1.1.330). Catalysed by 17beta-estradiol 17-dehydrogenase / very-long-chain 3-oxoacyl-CoA reductase: spidey (129237762).
  Very-long-chain trans-2,3-dehydroacyl-CoA <=> Very-long-chain acyl-CoA. Very-long-chain acyl-CoA + NADP+ <=> Very-long-chain trans-2,3-dehydroacyl-CoA + NADPH + H+ (R10828, EC 1.3.1.93). Catalysed by very-long-chain enoyl-CoA reductase: Sc2 (129240142).
  UDP-glucose <=> D-Glucose 1-phosphate. UTP + D-Glucose 1-phosphate <=> Diphosphate + UDP-glucose (R00289, EC 2.7.7.9). Catalysed by UTP--glucose-1-phosphate uridylyltransferase: UGP (129240135).
  UDP-glucose <=> Amylose. UDP-glucose + Amylose <=> UDP + Amylose (R00292, EC 2.4.1.11). Catalysed by glycogen synthase: GlyS (129245572); glycogenin: Gyg (129245813).
  D-Fructose <=> D-Fructose 6-phosphate. ATP + D-Fructose <=> ADP + D-Fructose 6-phosphate (R00760, EC 2.7.1.1). Catalysed by hexokinase: Hex-A, 129243863, 129245443.
  Sucrose <=> D-Fructose. Sucrose + H2O <=> D-Fructose + D-Glucose (R00801, EC 3.2.1.20). Catalysed by alpha-glucosidase: 129237002, 129242324, 129245110, 129245111, 129245709, 129252940, 129253422.
  UDP-glucose <=> alpha,alpha'-Trehalose 6-phosphate. UDP-glucose + alpha-D-Glucose 6-phosphate <=> UDP + alpha,alpha'-Trehalose 6-phosphate (R02737, EC 2.4.1.15). Catalysed by trehalose 6-phosphate synthase/phosphatase: Tps1 (129248572).
  alpha,alpha'-Trehalose 6-phosphate <=> alpha,alpha-Trehalose. alpha,alpha'-Trehalose 6-phosphate + H2O <=> alpha,alpha-Trehalose + Orthophosphate (R02778, EC 3.1.3.12). Catalysed by trehalose 6-phosphate phosphatase: 129247235; trehalose 6-phosphate synthase/phosphatase: Tps1.
  (S)-3-Methyl-2-oxopentanoic acid + Enzyme N6-(lipoyl)lysine <=> [Dihydrolipoyllysine-residue (2-methylpropanoyl)transferase] S-(2-methylbutanoyl)dihydrolipoyllysine + CO2 (R04225, EC 1.2.4.4). Catalysed by 2-oxoisovalerate dehydrogenase E1 component subunit alpha: BckdhA (129249199); 2-oxoisovalerate dehydrogenase E1 component subunit beta: BckdhB (129247742).
  Enzyme N6-(dihydrolipoyl)lysine + NAD+ <=> Enzyme N6-(lipoyl)lysine + NADH + H+ (R07618, EC 1.8.1.4). Catalysed by dihydrolipoyl dehydrogenase: 129241305.

Other genes on the map
  129239574: Golgi-resident PAP phosphatase [K15759; EC 3.1.3.7]

Modules complete in this genome
  C10-C20 isoprenoid biosynthesis, non-plant eukaryotes (M00367)
  C5 isoprenoid biosynthesis, mevalonate pathway (M00095)
  Heme biosynthesis, animals and fungi, glycine => heme (M00868)
